biotin biosynthesis from 8-amino-7-oxononanoate I in an organism or community that the file does not name
Subsystem of bin_009 (David-Lee86/min-com-choc), a genome-scale metabolic model of an organism or community that the file does not name. It holds 4 reactions and 2 genes.

- S-adenosyl-L-methionine + (8S)-8-amino-7-oxononanoate <-> S-adenosyl-4-methylsulfanyl-2-oxobutanoate + (7R,8S)-diaminononanoate in the cytosol. S-Adenosyl-L-methionine:8-amino-7-oxononanoate aminotransferase, encoded by bin_009_contig12_90381_91670_+.
- (7R,8S)-diaminononanoate + CO2 + ATP -> dethiobiotin + phosphate + ADP + 3 H+ in the cytosol. 7,8-Diaminononanoate:carbon-dioxide cyclo-ligase, encoded by bin_009_contig12_87155_88432_-.
- S-adenosyl-L-methionine + a sulfurated + dethiobiotin + 2 a reduced [2Fe-2S] ferredoxin + H+ -> an unsulfurated + 4,5-secobiotin + 5'-deoxyadenosine + L-methionine + 2 an oxidized [2Fe-2S] ferredoxin in the cytosol. RXN-17472, no gene assigned.
- S-adenosyl-L-methionine + 4,5-secobiotin -> biotin + 5'-deoxyadenosine + L-methionine + H+ in the cytosol. RXN-17473, no gene assigned.